Chloroalkane and chloroalkene degradation in Faucicola osloensis
Subsystem of 34062.31 (emmamglass/Bacterial_Pathogens_GENRE_Database), a genome-scale metabolic model of Faucicola osloensis. It holds 7 reactions and 14 genes.
The model file names no subsystems; reactions are grouped by the subsystem or pathway that their identifiers have in BiGG, VMH, KEGG or MetaCyc, so a group may be only a fragment of its pathway.
Gene identifiers with a prefix, such as ddh:Desde_1428, appear to be sequence matches in KEGG and can belong to other species.

- Ethyne + H2O + ATP + H+ + Reducedferredoxin ⇌ Ethylene + ADP + Phosphate + Oxidizedferredoxin in the cytosol. Reduced Ferredoxin:Acetylene Oxidoreductase (Atp-Hydrolysing) (EC 1.18.6.1), encoded by ddh:Desde_1428 or cpas:Clopa_4148.
- 2-Chloroethanal + H2O + NAD ⇌ Chloroacetic acid + NADH + 2 H+ in the cytosol. Chloroacetaldehyde:NAD+ oxidoreductase (EC 1.2.1.-, 1.2.1.3), encoded by bxe:Bxe_A0172 or sld:T261_0279.
- cis-1,3-Dichloropropene + H2O ⇌ H+ + Cl- + cis-3-Chloro-2-propene-1-ol in the cytosol. cis-1,3-Dichloropropene chlorohydrolase (EC 3.8.1.5), encoded by dia:Dtpsy_1592.
- Dutch liquid + H2O ⇌ 2-Chloroethanol + H+ + Cl- in the cytosol. 1,2-Dichloroethane halidohydrolase (EC 3.8.1.5), encoded by dia:Dtpsy_1592.
- trans-1,3-Dichloropropene + H2O ⇌ trans-3-Chloro-2-propene-1-ol + H+ + Cl- in the cytosol. trans-1,3-Dichloropropene chlorohydrolase (EC 3.8.1.5), encoded by dia:Dtpsy_1592.
- cis-3-Chloro-2-propene-1-ol + NAD ⇌ cis-3-Chloroallyl aldehyde + NADH + H+ in the cytosol. cis-3-Chloro-2-propene-1-ol:NAD+ oxidoreductase (EC 1.1.1.1), encoded by scl:sce0475 or ntn:D5366_07865 or mos:AXE82_00065 or bul:BW21_1944 or mos:AXE82_08300 or ads:FPL17_06590 or reh:H16_B1699 or cuu:BKK79_15640 or pspg:AK823_09560.
- H2O + cis-3-Chloroallyl aldehyde → cis-3-Chloroacrylic acid + 3 H+ in the cytosol. rxn06890 (EC 1.2.1.3), encoded by bxe:Bxe_A0172 or sld:T261_0279.

Genes: scl:sce0475, ntn:D5366_07865, mos:AXE82_00065, bul:BW21_1944, mos:AXE82_08300, ads:FPL17_06590, reh:H16_B1699, cuu:BKK79_15640, pspg:AK823_09560, ddh:Desde_1428, cpas:Clopa_4148, bxe:Bxe_A0172, sld:T261_0279, dia:Dtpsy_1592